One subsystem of 1292.160 (emmamglass/PATHGENN), a genome-scale metabolic model of Staphylococcus warneri: 4 reactions and 6 genes.
The model file names no subsystems; reactions are grouped by the subsystem or pathway that their identifiers have in BiGG, VMH, KEGG or MetaCyc, so a group may be only a fragment of its pathway.
The model names genes by KEGG entries, such as swa:A284_04090. These are probably homologs, not this organism's own genes.

- L-Alanine <-> D-Alanine in the cytosol. ALAR (EC 5.1.1.1), encoded by swa:A284_04090 or swa:A284_06650.
- (Ribitol phosphate)n + ATP + D-Alanine <-> O-D-Alanyl-poly(ribitol phosphate) + PPi + AMP + H+ in the cytosol. D-Alanine:poly(ribitol phosphate) ligase (AMP-forming) (EC 6.1.1.13), encoded by swa:A284_09080 or sdo:SD1155_07020.
- 2-Oxoglutarate + D-Alanine <-> D-Glutamate + Pyruvate in the cytosol. D-Alanine Aminotransferase (EC 2.6.1.21), encoded by swa:A284_05030.
- ATP + 2 D-Alanine -> ADP + Phosphate + H+ + Ala-Ala in the cytosol. ALAALAr (EC 6.3.2.4), encoded by swa:A284_04055.

Subsystem: D-Alanine metabolism